Alanine, aspartate and glutamate metabolism in Homo sapiens
Subsystem of EC_HMR (SysBioChalmers/EnzymeConstrained_humanModels), a genome-scale metabolic model of Homo sapiens. It holds 3 reactions and 1 gene.
The model file names no subsystems; reactions are grouped by the subsystem or pathway that their identifiers have in BiGG, VMH, KEGG or MetaCyc, so a group may be only a fragment of its pathway.

reaction | equation | compartment | EC | gene rule | PMID
HMR_8626 | acetyl-CoA + aspartate → CoA + N-acetyl-L-aspartate | mitochondria | - | - | -
HMR_7642 | D-alanine → alanine | cytosol | - | PLPBP | -
HMR_7642_REV: (reversible) | alanine → D-alanine | cytosol | - | PLPBP | -